One subsystem of 1408268.58 (emmamglass/PATHGENN), a genome-scale metabolic model of Corynebacterium ulcerans FRC58: 3 reactions and 1 gene.
The model file names no subsystems; reactions are grouped by the subsystem or pathway that their identifiers have in BiGG, VMH, KEGG or MetaCyc, so a group may be only a fragment of its pathway.
The model names genes by KEGG entries, such as svi:Svir_33410. These are probably homologs, not this organism's own genes.

- Deoxyamidinoproclavaminate + O2 + 2-Oxoglutarate -> Amidinoproclavaminate + CO2 + Succinate in the cytosol. Deoxyamidinoproclavaminate,2-Oxoglutarate:Oxygen Oxidoreductase (3-Hydroxylating) (EC 1.14.11.21), encoded by svi:Svir_33410.
- Proclavaminate + O2 + 2-Oxoglutarate -> Dihydroclavaminate + H2O + CO2 + Succinate in the cytosol. Proclavaminate,2-Oxoglutarate:Oxygen Oxidoreductase (Cyclyzing) (EC 1.14.11.21), encoded by svi:Svir_33410.
- Dihydroclavaminate + O2 + 2-Oxoglutarate -> Clavaminate + H2O + CO2 + Succinate in the cytosol. Dihydroclavaminate,2-Oxoglutarate:Oxygen Oxidoreductase (Desaturating) (EC 1.14.11.21), encoded by svi:Svir_33410.

Subsystem: Clavulanic acid biosynthesis